One subsystem of iCre1355_auto (FarukEfe/McMasterU-iGEM-2025-Modelling), a genome-scale metabolic model of Chlamydomonas reinhardtii: 6 reactions and 10 genes.

1. pyruvate dehydrogenase (dihydrolipoamide acetyltransferase), chloroplast, EC 2.3.1.12, 2.3.1.168
   S-Acetyldihydrolipoamide + Coenzyme A <-> Acetyl-CoA + Dihydrolipoamide  (chloroplast)
   Genes: Cre03.g158900.t1.2

2. pyruvate dehydrogenase (dihydrolipoamide acetyltransferase), EC 2.3.1.12, 2.3.1.168
   S-Acetyldihydrolipoamide + Coenzyme A <-> Acetyl-CoA + Dihydrolipoamide  (mitochondria)
   Genes: Cre06.g252550.t1.1 or Cre09.g386735.t1.1

3. pyruvate dehydrogenase (acetyl-transferring), EC 1.2.4.1, 2.2.1.6, 4.1.1.1
   Pyruvate + Thiamine diphosphate + H+ -> 2-(alpha-Hydroxyethyl)thiamine diphosphate + CO2  (chloroplast)
   Genes: (Cre02.g099850.t1.1 and Cre03.g194200.t1.2) or (Cre01.g055453.t1.1 and Cre09.g386758.t1.1)

4. Pyruvate dehydrogenase (lipoamide), chloroplast irreversible, EC 1.2.4.1
   2-(alpha-Hydroxyethyl)thiamine diphosphate + Lipoamide -> S-Acetyldihydrolipoamide + Thiamine diphosphate  (chloroplast)
   Genes: (Cre02.g099850.t1.1 and Cre03.g194200.t1.2) or (Cre01.g055453.t1.1 and Cre09.g386758.t1.1)

5. pyruvate dehydrogenase (lipoamide), mitochondrial irreversible, EC 1.2.4.1, 2.2.1.6, 4.1.1.1
   Pyruvate + Thiamine diphosphate + H+ -> 2-(alpha-Hydroxyethyl)thiamine diphosphate + CO2  (mitochondria)
   Genes: (Cre16.g677026.t1.1 and Cre07.g337650.t1.2) or (Cre16.g677026.t1.1 and Cre03.g165700.t1.1) or (Cre01.g055453.t1.1 and Cre09.g386758.t1.1)

6. Pyruvate dehydrogenase (lipoamide), mitochondrial irreversible, EC 1.2.4.1
   2-(alpha-Hydroxyethyl)thiamine diphosphate + Lipoamide -> S-Acetyldihydrolipoamide + Thiamine diphosphate  (mitochondria)
   Genes: (Cre16.g677026.t1.1 and Cre07.g337650.t1.2) or (Cre16.g677026.t1.1 and Cre03.g165700.t1.1) or (Cre01.g055453.t1.1 and Cre09.g386758.t1.1)

Genes: Cre03.g158900.t1.2, Cre06.g252550.t1.1, Cre09.g386735.t1.1, Cre02.g099850.t1.1, Cre03.g194200.t1.2, Cre01.g055453.t1.1, Cre09.g386758.t1.1, Cre16.g677026.t1.1, Cre07.g337650.t1.2, Cre03.g165700.t1.1

Subsystem: Glycolysis / Gluconeogenesis;Alanine and aspartate metabolism